Folate Metabolism in Mycoplasma verecundum ATCC 27862
Subsystem of EMBL GEMs Mycoplasma verecundum ATCC 27862, a genome-scale metabolic model of Mycoplasma verecundum ATCC 27862. It holds 8 reactions and 3 genes.
The model file names no subsystems; reactions are grouped by the subsystem or pathway that their identifiers have in BiGG, VMH, KEGG or MetaCyc, so a group may be only a fragment of its pathway.

reaction | equation | compartment | EC | gene rule | PMID
AKP1: Alkaline phosphatase  Dihydroneopterin | 2-Amino-4-hydroxy-6-(erythro-1,2,3-trihydroxypropyl)dihydropteridine triphosphate + 3 H2O → Dihydroneopterin + 2 H+ + 3 Phosphate | cytosol | 3.1.3.1 | - | -
DHFOR2: Dihydrofolate reductase | 7,8-Dihydrofolate + NADP+ ⇌ NADPH + Folate | cytosol | - | - | -
FTHFLi: Formate-tetrahydrofolate ligase | ATP + Formate + 5,6,7,8-Tetrahydrofolate → 10-Formyltetrahydrofolate + ADP + Phosphate | cytosol | 6.3.4.3 | WP_078747198.1 | -
MTHFC: Methenyltetrahydrofolate cyclohydrolase | H2O + 5,10-Methenyltetrahydrofolate ⇌ 10-Formyltetrahydrofolate + H+ | cytosol | 3.5.4.9 | WP_078747198.1 | -
GCALDD: Glycolaldehyde dehydrogenase | Glycolaldehyde + H2O + NAD+ → Glycolate + 2 H+ + NADH | cytosol | 1.2.1.21 | WP_078747234.1 | -
MTHFD: Methylenetetrahydrofolate dehydrogenase (NADP) | 5,10-Methylenetetrahydrofolate + NADP+ ⇌ 5,10-Methenyltetrahydrofolate + NADPH | cytosol | 1.5.1.5 | WP_078747198.1 | -
THFAT: Tetrahydrofolate aminomethyltransferase | H2O + 5,10-Methenyltetrahydrofolate → 5-Formyltetrahydrofolate + H+ | cytosol | 2.1.2.10 | WP_078746817.1 | -
FOMETRi: Aminomethyltransferase | 5-Formyltetrahydrofolate + H+ → H2O + 5,10-Methenyltetrahydrofolate | cytosol | 2.1.2.10 | - | -